Ubiquinone and other terpenoid-quinone biosynthesis in Salmonella enterica subsp enterica serovar Agona str 54 O 08
Subsystem of AGORA2 Salmonella enterica subsp enterica serovar Agona str 54 O 08, a genome-scale metabolic model of Salmonella enterica subsp enterica serovar Agona str 54 O 08, version 2.01. It holds 24 reactions and 18 genes.

1. oxidoreductase (2OMMBOX), EC 1.14.13.-
   2-Octaprenyl-3-methyl-6-methoxy-1,4-benzoquinone + NADPH + O2 → H2O + NADP+ + 2-Octaprenyl-3-methyl-5-hydroxy-6-methoxy-1,4-benzoquinone  (cytosol)
   Genes: 1265626.3.998_16.peg

2. 3-demethylubiquinone-9 3-o-methyltransferase (DMQMT2), EC 2.1.1.64
   S-Adenosyl-L-methionine + 2-Octaprenyl-3-methyl-5-hydroxy-6-methoxy-1,4-benzoquinone ⇌ S-Adenosyl-L-homocysteine + Ubiquinone-8  (cytosol)
   Genes: 1265626.3.2166_11.peg or 1265626.3.2166_11.peg or 1265626.3.4299_11.peg or 1265626.3.4299_11.peg

3. S-adenosylmethione:2-demthylmenaquinone methyltransferase (menaquinone 8) (AMMQT8r)
   2-Demethylmenaquinone 8 + S-Adenosyl-L-methionine ⇌ S-Adenosyl-L-homocysteine + H+ + Menaquinone 8  (cytosol)
   Genes: 1265626.3.3865.peg

4. S-adenosylmethione:2-demthylmenaquinole methyltransferase (menaquinone 8) (AMMQLT8), EC 2.1.1.163
   2-Demethylmenaquinol 8 + S-Adenosyl-L-methionine → S-Adenosyl-L-homocysteine + H+ + Menaquinol 8  (cytosol)

5. Chorismate pyruvate lyase (CHRPL), EC 4.1.3.40
   chorismate → 4-hydroxybenzoate + Pyruvate  (cytosol)
   Genes: 1265626.3.2398_1.peg

6. Hydroxybenzoate octaprenyltransferase (HBZOPT), EC 2.5.1.39
   4-hydroxybenzoate + all-trans-Octaprenyl diphosphate → 3-Octaprenyl-4-hydroxybenzoate + Diphosphate  (cytosol)
   Genes: 1265626.3.2397_4.peg

7. Octaprenyl-hydroxybenzoate decarboxylase (OPHBDC), EC 4.1.1.-
   3-Octaprenyl-4-hydroxybenzoate + H+ → 2-Octaprenylphenol + CO2  (cytosol)
   Genes: 1265626.3.3857_6.peg

8. R04987 (NOPHMO), EC 1.14.13.-
   2-Octaprenylphenol + H+ + NADPH + O2 → 2-Octaprenyl-6-hydroxyphenol + H2O + NADP+  (cytosol)
   Genes: 1265626.3.164.peg

9. 2-octaprenyl-6-hydroxyphenol methylase (OHPHM), EC 2.1.1.222, 2.1.1.64
   2-Octaprenyl-6-hydroxyphenol + S-Adenosyl-L-methionine → 2-Octaprenyl-6-methoxyphenol + S-Adenosyl-L-homocysteine + H+  (cytosol)
   Genes: 1265626.3.2166_11.peg or 1265626.3.2166_11.peg or 1265626.3.4299_11.peg or 1265626.3.4299_11.peg

10. 2-octaprenyl-6-methoxyphenol hydroxylase (2OMPHH), EC 1.14.13.-
   2-Octaprenyl-6-methoxyphenol + O2 → 2-Octaprenyl-6-methoxy-1,4-benzoquinone + H2O  (cytosol)
   Genes: 1265626.3.161.peg

11. 2-octaprenyl-6-methoxyphenol hydroxylase (anaerobic) (OMPHHX3), EC 1.14.13.-
   2-Octaprenyl-6-methoxyphenol + 2 ATP + 3 H2O + NAD+ → 2-Octaprenyl-6-methoxy-1,4-benzoquinol + 2 ADP + 3 H+ + NADH + 2 phosphate  (cytosol)

12. 2-Octaprenyl-6-methoxy-benzoquinol methylase (OMBZLM), EC 2.1.1.201
   2-Octaprenyl-6-methoxy-1,4-benzoquinol + S-Adenosyl-L-methionine → 2-Octaprenyl-3-methyl-6-methoxy- 1,4-benzoquinol + S-Adenosyl-L-homocysteine + H+  (cytosol)

13. 2-Octaprenyl-3-methyl-6-methoxy-1,4-benzoquinol hydroxylase (anaerobic) (OMMBLHX3), EC 1.14.13.-
   2-Octaprenyl-3-methyl-6-methoxy- 1,4-benzoquinol + 2 ATP + 3 H2O + NAD+ → 2-Octaprenyl-3-methyl-5-hydroxy-6-methoxy-1,4-benzoquinol + 2 ADP + 3 H+ + NADH + 2 phosphate  (cytosol)

14. 3-Dimethylubiquinonol 3-methyltransferase (DMQMT), EC 2.1.1.64
   2-Octaprenyl-3-methyl-5-hydroxy-6-methoxy-1,4-benzoquinol + S-Adenosyl-L-methionine → S-Adenosyl-L-homocysteine + H+ + Ubiquinol-8  (cytosol)

15. 2-Octaprenylphenol hydroxylase (anaerobic) (OPHHX3)
   2-Octaprenylphenol + 2 ATP + 3 H2O + NAD+ → 2-Octaprenyl-6-hydroxyphenol + 2 ADP + 3 H+ + NADH + 2 phosphate  (cytosol)

16. isochorismate synthase (ICHORS), EC 5.4.99.6
   chorismate ⇌ Isochorismate  (cytosol)
   Genes: 1265626.3.530.peg

17. 2-succinyl-5-enolpyruvyl-6-hydroxy-3-cyclohexene-1-carboxylic-acid synthase (SEPHCHS), EC 2.2.1.9
   2-Oxoglutarate + H+ + Isochorismate → 2-Succinyl-5-enolpyruvyl-6-hydroxy-3-cyclohexene-1-carboxylate + CO2  (cytosol)
   Genes: 1265626.3.529.peg

18. 2-succinyl-6-hydroxy-2,4-cyclohexadiene-1-carboxylate synthase (SHCHCS3), EC 4.2.99.20
   2-Succinyl-5-enolpyruvyl-6-hydroxy-3-cyclohexene-1-carboxylate → 2-Succinyl-6-hydroxy-2,4-cyclohexadiene-1-carboxylate + Pyruvate  (cytosol)
   Genes: 1265626.3.528.peg

19. O-succinylbenzoate-CoA synthase (SUCBZS), EC 4.2.1.-
   2-Succinyl-6-hydroxy-2,4-cyclohexadiene-1-carboxylate → H2O + o-Succinylbenzoate  (cytosol)
   Genes: 1265626.3.526.peg

20. o-succinylbenzoate-CoA ligase (SUCBZL), EC 6.2.1.26
   ATP + CoA + o-Succinylbenzoate → AMP + Diphosphate + O-Succinylbenzoyl-CoA  (cytosol)
   Genes: 1265626.3.525.peg

21. 1,4-dihydroxy-2-naphthoyl-CoA synthase (DHNAS)
   H+ + O-Succinylbenzoyl-CoA → 1,4-Dihydroxy-2-naphthoyl-CoA + H2O  (cytosol)
   Genes: SA54_RS09075

22. 1,4-dihydroxy-2-naphthoyl-CoA hydrolase (NCOAH)
   1,4-Dihydroxy-2-naphthoyl-CoA + H2O → CoA + 1,4-Dihydroxy-2-naphthoate + H+  (cytosol)
   Genes: 1265626.3.1174.peg

23. 1,4-dihydroxy-2-naphthoate octaprenyltransferase (DHNAOT)
   1,4-Dihydroxy-2-naphthoate + all-trans-Octaprenyl diphosphate → 2-Demethylmenaquinone 8 + CO2 + H+ + Diphosphate  (cytosol)
   Genes: 1265626.3.3730.peg

24. naphthoate synthase (NPHS), EC 4.1.3.36
   O-Succinylbenzoyl-CoA → CoA + 1,4-Dihydroxy-2-naphthoate  (cytosol)
   Genes: 1265626.3.527.peg